Organism: Homo sapiens
Category: Metabolic

Description:
A triglyceride (TG, triacylglycerol, TAG, or triacylglyceride) is an ester derived from glycerol and three fatty acids. Triglycerides are the main constituents of body fat in humans and other animals, as well as vegetable fat. They are also present in the blood to enable the bidirectional transference of adipose fat and blood glucose from the liver, and are a major component of human skin oils. (Wikipedia) De novo biosynthesis of triglycerides is also known as the phosphatidic acid pathway, and it is mainly associated with the liver and adipose tissue. All membrane-localized enzymes are coloured dark green in the image. First, dihydroxyacetone phosphate (or glycerone phosphate) from glycolysis is used by the cytosolic enzyme glycerol-3-phosphate dehydrogenase [NAD(+)] to synthesize sn-glycerol 3-phosphate. Second, the mitochondrial outer membrane enzyme glycerol-3-phosphate acyltransferase esterifies an acyl-group to the sn-1 position of sn-glycerol 3-phosphate to form 1-acyl-sn-glycerol 3-phosphate (lysophosphatidic acid or LPA). The next three steps are localized to the endoplasmic reticulum membrane. The enzyme 1-acyl-sn-glycerol-3-phosphate acyltransferase converts LPA into phosphatidic acid (1,2-diacyl-sn-glycerol 3-phosphate) by esterifying an acyl-group to the sn-2 position of the glycerol backbone. Next, magnesium-dependent phosphatidate phosphatase catalyzes the conversion of phosphatidic acid into diacylglycerol. Last, the enzyme diacylglycerol O-acyltransferase synthesizes triacylglycerol from diacylglycerol and a fatty acyl-CoA.

Reactions and transport:
1. NADH + Dihydroxyacetone phosphate + Hydrogen Ion => NAD + Glycerol 3-phosphate; enzyme: Glycerol-3-phosphate dehydrogenase [NAD(+)], cytoplasmic (GPD1)
2. Isoeicosanoyl-CoA + Glycerol 3-phosphate => Coenzyme A + LPA(i-20:0/0:0); enzyme: Glycerol-3-phosphate acyltransferase 1, mitochondrial (GPAM)
3. Anteisotridecanoyl-CoA + LPA(i-20:0/0:0) => Coenzyme A + PA(i-20:0/a-13:0); enzyme: 1-acyl-sn-glycerol-3-phosphate acyltransferase alpha (AGPAT1)
4. Water + PA(i-20:0/a-13:0) => DG(i-20:0/a-13:0/0:0) + Phosphate; enzyme: Phosphatidate phosphatase LPIN1 (LPIN1)
5. Stearoyl-CoA + DG(i-20:0/a-13:0/0:0) => Coenzyme A + TG(i-20:0/a-13:0/18:0); enzyme: Diacylglycerol O-acyltransferase 1 (DGAT1)

Linked pathways:
Glycolysis via Dihydroxyacetone phosphate

Proteins:
Glycerol-3-phosphate acyltransferase 1, mitochondrial (GPAM, Q9HCL2); Glycerol-3-phosphate dehydrogenase [NAD(+)], cytoplasmic (GPD1, P21695); 1-acyl-sn-glycerol-3-phosphate acyltransferase alpha (AGPAT1, Q99943); Diacylglycerol O-acyltransferase 1 (DGAT1, O75907); Phosphatidate phosphatase LPIN1 (LPIN1, Q14693)

Metabolites:
Anteisotridecanoyl-CoA; Coenzyme A; DG(i-20:0/a-13:0/0:0); Dihydroxyacetone phosphate; Glycerol 3-phosphate; Hydrogen Ion; Isoeicosanoyl-CoA; LPA(i-20:0/0:0); NAD; NADH; PA(i-20:0/a-13:0); Phosphate; Stearoyl-CoA; TG(i-20:0/a-13:0/18:0); Water

References:
PMID 18238778, PMID 21873652, PMID 16214399, PMID 8944226, PMID 24549054, PMID 7772607, PMID 14702039, PMID 17974005

Pathway: De Novo Triacylglycerol Biosynthesis TG(i-20:0/a-13:0/18:0) (SMP0040221, PW041125)